Carbon metabolism - Photobacterium gaetbulicola
KEGG pathway pgb01200
Organism: Photobacterium gaetbulicola (Prokaryotes > Bacteria > other Gammaproteobacteria > Photobacterium)
The steps and any description are KEGG's general ones. This genome's genes are matched to them by orthology.
Class: Pathway map

[Glycolysis (Embden-Meyerhof pathway), glucose => pyruvate (module M00001, complete in this genome)]
1) alpha-D-Glucose => alpha-D-Glucose 6-phosphate. ATP + alpha-D-Glucose <=> ADP + alpha-D-Glucose 6-phosphate (R01786, EC 2.7.1.2). Catalysed by glucokinase: H744_1c1466.
2) alpha-D-Glucose 6-phosphate <=> D-Fructose 6-phosphate (R13199, EC 5.3.1.9). Catalysed by glucose-6-phosphate isomerase: H744_2c0030.
3) D-Fructose 6-phosphate => D-Fructose 1,6-bisphosphate. ATP + D-Fructose 6-phosphate <=> ADP + D-Fructose 1,6-bisphosphate (R00756, EC 2.7.1.11). Catalysed by 6-phosphofructokinase 1: H744_2c0500.
4) D-Fructose 1,6-bisphosphate <=> Glycerone phosphate + D-Glyceraldehyde 3-phosphate (R01068, EC 4.1.2.13). Catalysed by fructose-bisphosphate aldolase, class II: H744_1c0025, H744_1c0621, H744_2c0786.
5) Glycerone phosphate <=> D-Glyceraldehyde 3-phosphate. D-Glyceraldehyde 3-phosphate <=> Glycerone phosphate (R01015, EC 5.3.1.1). Catalysed by triosephosphate isomerase (TIM): H744_2c0501.
6) D-Glyceraldehyde 3-phosphate <=> 3-Phospho-D-glyceroyl phosphate. D-Glyceraldehyde 3-phosphate + Orthophosphate + NAD+ <=> 3-Phospho-D-glyceroyl phosphate + NADH + H+ (R01061, EC 1.2.1.12). Catalysed by glyceraldehyde 3-phosphate dehydrogenase (phosphorylating): H744_2c1348, H744_2c2222.
7) 3-Phospho-D-glyceroyl phosphate <=> 3-Phospho-D-glycerate. ATP + 3-Phospho-D-glycerate <=> ADP + 3-Phospho-D-glyceroyl phosphate (R01512, EC 2.7.2.3). Catalysed by phosphoglycerate kinase: H744_2c0785.
8) 3-Phospho-D-glycerate <=> 2-Phospho-D-glycerate. 2-Phospho-D-glycerate <=> 3-Phospho-D-glycerate (R01518, EC 5.4.2.12). Catalysed by 2,3-bisphosphoglycerate-independent phosphoglycerate mutase: H744_2c0491.
9) 2-Phospho-D-glycerate <=> Phosphoenolpyruvate. 2-Phospho-D-glycerate <=> Phosphoenolpyruvate + H2O (R00658, EC 4.2.1.11). Catalysed by enolase 1/2/3: H744_2c0826.
10) Phosphoenolpyruvate => Pyruvate. ATP + Pyruvate <=> ADP + Phosphoenolpyruvate (R00200, EC 2.7.1.40). Catalysed by pyruvate kinase: H744_2c1431, H744_2c3347.

[Citrate cycle (TCA cycle, Krebs cycle) (module M00009, complete in this genome)]
1) Acetyl-CoA + Oxaloacetate <=> Citrate. Citrate + CoA <=> Acetyl-CoA + H2O + Oxaloacetate (R00351, EC 2.3.3.1, 2.3.3.5). Catalysed by citrate synthase: H744_2c1252; 2-methylcitrate synthase: H744_1c1147, H744_2c2474.
2) Citrate => Isocitrate. Citrate <=> cis-Aconitate + H2O (R01325, EC 4.2.1.3). Catalysed by aconitate hydratase 2 / 2-methylisocitrate dehydratase: H744_2c0725. Then: Isocitrate <=> cis-Aconitate + H2O (R01900, EC 4.2.1.3). Catalysed by aconitate hydratase 2 / 2-methylisocitrate dehydratase: H744_2c0725. Alternatively: Citrate <=> Isocitrate (R01324, EC 4.2.1.3). Catalysed by aconitate hydratase 2 / 2-methylisocitrate dehydratase: H744_2c0725.
3) Isocitrate => 2-Oxoglutarate. Isocitrate + NADP+ <=> Oxalosuccinate + NADPH + H+ (R01899, EC 1.1.1.42). Catalysed by isocitrate dehydrogenase: H744_2c1421. Then: Oxalosuccinate <=> 2-Oxoglutarate + CO2 (R00268, EC 1.1.1.42). Catalysed by isocitrate dehydrogenase: H744_2c1421. Alternatively: Isocitrate + NADP+ <=> 2-Oxoglutarate + CO2 + NADPH + H+ (R00267, EC 1.1.1.42). Catalysed by isocitrate dehydrogenase: H744_2c1421.
4) 2-Oxoglutarate + Enzyme N6-(lipoyl)lysine => [Dihydrolipoyllysine-residue succinyltransferase] S-succinyldihydrolipoyllysine. 2-Oxoglutarate + Thiamin diphosphate <=> 3-Carboxy-1-hydroxypropyl-ThPP + CO2 (R00621, EC 1.2.4.2). Catalysed by 2-oxoglutarate dehydrogenase E1 component: H744_2c1257. Then: 3-Carboxy-1-hydroxypropyl-ThPP + Enzyme N6-(lipoyl)lysine <=> [Dihydrolipoyllysine-residue succinyltransferase] S-succinyldihydrolipoyllysine + Thiamin diphosphate (R03316, EC 1.2.4.2). Catalysed by 2-oxoglutarate dehydrogenase E1 component: H744_2c1257. Alternatively: 2-Oxoglutarate + Enzyme N6-(lipoyl)lysine <=> [Dihydrolipoyllysine-residue succinyltransferase] S-succinyldihydrolipoyllysine + CO2 (R01700, EC 1.2.4.2). Catalysed by 2-oxoglutarate dehydrogenase E1 component: H744_2c1257.
5) [Dihydrolipoyllysine-residue succinyltransferase] S-succinyldihydrolipoyllysine => Succinyl-CoA + Enzyme N6-(dihydrolipoyl)lysine. Succinyl-CoA + Enzyme N6-(dihydrolipoyl)lysine <=> CoA + [Dihydrolipoyllysine-residue succinyltransferase] S-succinyldihydrolipoyllysine (R02570, EC 2.3.1.61). Catalysed by 2-oxoglutarate dehydrogenase E2 component (dihydrolipoamide succinyltransferase): H744_2c1258.
6) Enzyme N6-(dihydrolipoyl)lysine => Enzyme N6-(lipoyl)lysine. Enzyme N6-(dihydrolipoyl)lysine + NAD+ <=> Enzyme N6-(lipoyl)lysine + NADH + H+ (R07618, EC 1.8.1.4). Catalysed by dihydrolipoyl dehydrogenase: H744_1c0631, H744_2c0529, H744_2c0722.
7) Succinyl-CoA <=> Succinate. ATP + Succinate + CoA <=> ADP + Orthophosphate + Succinyl-CoA (R00405, EC 6.2.1.5). Catalysed by succinyl-CoA synthetase alpha subunit: H744_2c1260; succinyl-CoA synthetase beta subunit: H744_2c1259.
8) Succinate <=> Fumarate. Quinone + Succinate <=> Hydroquinone + Fumarate (R02164, EC 1.3.5.1). Catalysed by succinate dehydrogenase flavoprotein subunit: H744_2c1255; succinate dehydrogenase iron-sulfur subunit: H744_2c1256; succinate dehydrogenase cytochrome b subunit: H744_2c1253; succinate dehydrogenase membrane anchor subunit: H744_2c1254; succinate dehydrogenase flavoprotein subunit: H744_2c0075; succinate dehydrogenase iron-sulfur subunit: H744_2c0076.
9) Fumarate <=> (S)-Malate. (S)-Malate <=> Fumarate + H2O (R01082, EC 4.2.1.2). Catalysed by fumarate hydratase, class I: H744_2c1450; fumarate hydratase, class II: H744_1c1059.
10) (S)-Malate <=> Oxaloacetate. (S)-Malate + NAD+ <=> Oxaloacetate + NADH + H+ (R00342, EC 1.1.1.37). Catalysed by malate dehydrogenase: H744_2c3385.

[Methylcitrate cycle (module M00982, complete in this genome)]
1) Oxaloacetate + Propanoyl-CoA <=> 2-Methylcitrate. 2-Methylcitrate + CoA <=> Propanoyl-CoA + Oxaloacetate + H2O (R00931, EC 2.3.3.5). Catalysed by 2-methylcitrate synthase: H744_1c1147, H744_2c2474.
2) 2-Methylcitrate => 2-Methyl-trans-aconitate. 2-Methylcitrate <=> 2-Methyl-trans-aconitate + H2O (R11263, EC 4.2.1.117). Catalysed by 2-methylcitrate dehydratase (2-methyl-trans-aconitate forming): H744_1c1146.
3) 2-Methyl-trans-aconitate <=> (Z)-But-2-ene-1,2,3-tricarboxylate (R11264, EC 5.3.3.-). Catalysed by 2-methylaconitate isomerase: H744_1c1145.
4) (Z)-But-2-ene-1,2,3-tricarboxylate <=> (2S,3R)-3-Hydroxybutane-1,2,3-tricarboxylate. (2S,3R)-3-Hydroxybutane-1,2,3-tricarboxylate <=> (Z)-But-2-ene-1,2,3-tricarboxylate + H2O (R04425, EC 4.2.1.99). Catalysed by aconitate hydratase 2 / 2-methylisocitrate dehydratase: H744_2c0725.
5) (2S,3R)-3-Hydroxybutane-1,2,3-tricarboxylate <=> Succinate. (2S,3R)-3-Hydroxybutane-1,2,3-tricarboxylate <=> Pyruvate + Succinate (R00409, EC 4.1.3.30). Catalysed by isocitrate/methylisocitrate lyase: H744_2c3085; methylisocitrate lyase: H744_1c1148.
6) Succinate <=> Fumarate. Reaction R02164 (H744_2c1255, H744_2c1256, H744_2c1253, H744_2c1254, H744_2c0075, H744_2c0076), as in step 8 of module M00009.
7) Fumarate <=> (S)-Malate. Reaction R01082 (H744_2c1450, H744_1c1059), as in step 9 of module M00009.
8) (S)-Malate <=> Oxaloacetate. Reaction R00342 (H744_2c3385), as in step 10 of module M00009.

[Pentose phosphate pathway, oxidative phase, glucose-6P => ribulose-5P (module M00006, complete in this genome)]
1) beta-D-Glucose 6-phosphate => D-Glucono-1,5-lactone 6-phosphate. beta-D-Glucose 6-phosphate + NADP+ <=> D-Glucono-1,5-lactone 6-phosphate + NADPH + H+ (R02736, EC 1.1.1.363, 1.1.1.49). Catalysed by glucose-6-phosphate 1-dehydrogenase: H744_2c1672. Alternatively: beta-D-Glucose 6-phosphate + NAD+ <=> D-Glucono-1,5-lactone 6-phosphate + NADH + H+ (R10907, EC 1.1.1.363). Catalysed by glucose-6-phosphate 1-dehydrogenase: H744_2c1672.
2) D-Glucono-1,5-lactone 6-phosphate => 6-Phospho-D-gluconate. D-Glucono-1,5-lactone 6-phosphate + H2O <=> 6-Phospho-D-gluconate (R02035, EC 3.1.1.31). Catalysed by 6-phosphogluconolactonase: H744_2c1673; 6-phosphogluconolactonase: H744_1c0714.
3) 6-Phospho-D-gluconate => D-Ribulose 5-phosphate. 6-Phospho-D-gluconate + NADP+ <=> D-Ribulose 5-phosphate + CO2 + NADPH + H+ (R01528, EC 1.1.1.44). Catalysed by 6-phosphogluconate dehydrogenase: H744_2c1674. Alternatively: 6-Phospho-D-gluconate + NAD+ <=> D-Ribulose 5-phosphate + CO2 + NADH + H+ (R10221, EC 1.1.1.343). Catalysed by 6-phosphogluconate dehydrogenase: H744_2c1674.

[Glyoxylate cycle (module M00012, complete in this genome)]
1) Acetyl-CoA + Oxaloacetate <=> Citrate. Reaction R00351 (H744_2c1252, H744_1c1147, H744_2c2474), as in step 1 of module M00009.
2) Citrate => cis-Aconitate. Reaction R01325 (H744_2c0725), as in step 2 of module M00009.
3) cis-Aconitate => Isocitrate. Reaction R01900 (H744_2c0725), as in step 2 of module M00009.
4) Isocitrate => Glyoxylate. Isocitrate <=> Succinate + Glyoxylate (R00479, EC 4.1.3.1). Catalysed by isocitrate/methylisocitrate lyase: H744_2c3085.
5) Acetyl-CoA + Glyoxylate <=> (S)-Malate. (S)-Malate + CoA <=> Acetyl-CoA + H2O + Glyoxylate (R00472, EC 2.3.3.9). Catalysed by malate synthase: H744_2c3086.
6) (S)-Malate <=> Oxaloacetate. Reaction R00342 (H744_2c3385), as in step 10 of module M00009.

[Entner-Doudoroff pathway, glucose-6P => glyceraldehyde-3P + pyruvate (module M00008, complete in this genome)]
1) beta-D-Glucose 6-phosphate => D-Glucono-1,5-lactone 6-phosphate. Reaction R02736 (H744_2c1672), as in step 1 of module M00006.
2) D-Glucono-1,5-lactone 6-phosphate => 6-Phospho-D-gluconate. Reaction R02035 (H744_2c1673, H744_1c0714), as in step 2 of module M00006.
3) 6-Phospho-D-gluconate => 2-Dehydro-3-deoxy-6-phospho-D-gluconate. 6-Phospho-D-gluconate <=> 2-Dehydro-3-deoxy-6-phospho-D-gluconate + H2O (R02036, EC 4.2.1.12). Catalysed by phosphogluconate dehydratase: H744_1c1557.
4) 2-Dehydro-3-deoxy-6-phospho-D-gluconate <=> D-Glyceraldehyde 3-phosphate + Pyruvate (R05605, EC 4.1.2.14). Catalysed by 2-dehydro-3-deoxyphosphogluconate aldolase / (4S)-4-hydroxy-2-oxoglutarate aldolase: H744_1c1133, H744_1c1555, H744_1c1633, H744_1c1649, H744_2c2440.

[Glycine cleavage system (module M00621, complete in this genome)]
1) Glycine + Lipoylprotein <=> [Protein]-S8-aminomethyldihydrolipoyllysine + CO2 (R03425, EC 1.4.4.2). Catalysed by glycine cleavage system P protein (glycine dehydrogenase): H744_1c0722.
2) [Protein]-S8-aminomethyldihydrolipoyllysine + Tetrahydrofolate <=> Dihydrolipoylprotein + 5,10-Methylenetetrahydrofolate + Ammonia (R04125, EC 2.1.2.10). Catalysed by glycine cleavage system T protein (aminomethyltransferase): H744_1c0726.
3) Dihydrolipoylprotein => Lipoylprotein. Dihydrolipoylprotein + NAD+ <=> Lipoylprotein + NADH + H+ (R03815, EC 1.8.1.4). Catalysed by dihydrolipoyl dehydrogenase: H744_1c0631, H744_2c0529, H744_2c0722.
4) From the substrate of step 2: Glycine + Tetrahydrofolate => Ammonia + 5,10-Methylenetetrahydrofolate. Glycine + Tetrahydrofolate + NAD+ <=> 5,10-Methylenetetrahydrofolate + Ammonia + CO2 + NADH + H+ (R01221, EC 1.4.1.27). Catalysed by glycine cleavage system P protein (glycine dehydrogenase): H744_1c0722; dihydrolipoyl dehydrogenase: H744_1c0631, H744_2c0529, H744_2c0722; glycine cleavage system T protein (aminomethyltransferase): H744_1c0726; glycine cleavage system H protein: H744_1c0723, H744_2c0800.

[Serine biosynthesis, glycerate-3P => serine (module M00020, complete in this genome)]
1) 3-Phospho-D-glycerate => 3-Phosphonooxypyruvate. 3-Phospho-D-glycerate + NAD+ <=> 3-Phosphonooxypyruvate + NADH + H+ (R01513, EC 1.1.1.95). Catalysed by D-3-phosphoglycerate dehydrogenase / 2-oxoglutarate reductase: H744_2c0793.
2) 3-Phosphonooxypyruvate => O-Phospho-L-serine. O-Phospho-L-serine + 2-Oxoglutarate <=> 3-Phosphonooxypyruvate + L-Glutamate (R04173, EC 2.6.1.52). Catalysed by phosphoserine aminotransferase: H744_2c2687.
3) O-Phospho-L-serine => L-Serine. O-Phospho-L-serine + H2O <=> L-Serine + Orthophosphate (R00582, EC 3.1.3.3). Catalysed by phosphoserine phosphatase: H744_2c3157.

[Pentose phosphate pathway, non-oxidative phase, fructose-6P => ribose-5P (module M00007, complete in this genome)]
1) D-Fructose 6-phosphate + D-Glyceraldehyde 3-phosphate <=> D-Erythrose 4-phosphate + D-Xylulose 5-phosphate (R01067, EC 2.2.1.1). Catalysed by transketolase: H744_1c0088, H744_2c0783.
2) D-Erythrose 4-phosphate + D-Fructose 6-phosphate <=> Sedoheptulose 7-phosphate + D-Glyceraldehyde 3-phosphate. Reaction R08575. No gene is listed for this step.
3) Sedoheptulose 7-phosphate + D-Glyceraldehyde 3-phosphate <=> D-Ribose 5-phosphate + D-Xylulose 5-phosphate (R01641, EC 2.2.1.1). Catalysed by transketolase: H744_1c0088, H744_2c0783.
4) D-Xylulose 5-phosphate <=> D-Ribulose 5-phosphate. D-Ribulose 5-phosphate <=> D-Xylulose 5-phosphate (R01529, EC 5.1.3.1). Catalysed by ribulose-phosphate 3-epimerase: H744_2c0543.
5) D-Ribulose 5-phosphate <=> D-Ribose 5-phosphate. Reaction R01056. No gene is listed for this step.

[Pyruvate oxidation, pyruvate => acetyl-CoA (module M00307, complete in this genome)]
1) Pyruvate + Thiamin diphosphate => 2-(alpha-Hydroxyethyl)thiamine diphosphate. Pyruvate + Thiamin diphosphate <=> 2-(alpha-Hydroxyethyl)thiamine diphosphate + CO2 (R00014, EC 1.2.4.1). Catalysed by pyruvate dehydrogenase E1 component: H744_2c0720.
2) 2-(alpha-Hydroxyethyl)thiamine diphosphate + Enzyme N6-(lipoyl)lysine <=> [Dihydrolipoyllysine-residue acetyltransferase] S-acetyldihydrolipoyllysine + Thiamin diphosphate (R03270, EC 1.2.4.1). Catalysed by pyruvate dehydrogenase E1 component: H744_2c0720.
3) [Dihydrolipoyllysine-residue acetyltransferase] S-acetyldihydrolipoyllysine => Acetyl-CoA + Enzyme N6-(dihydrolipoyl)lysine. Acetyl-CoA + Enzyme N6-(dihydrolipoyl)lysine <=> CoA + [Dihydrolipoyllysine-residue acetyltransferase] S-acetyldihydrolipoyllysine (R02569, EC 2.3.1.12). Catalysed by pyruvate dehydrogenase E2 component (dihydrolipoyllysine-residue acetyltransferase): H744_1c0423, H744_2c0721.
Alternative to steps 1-3: Pyruvate => Acetyl-CoA. Pyruvate + CoA + NAD+ <=> Acetyl-CoA + CO2 + NADH + H+ (R00209, EC 1.2.1.104). Catalysed by pyruvate dehydrogenase E1 component: H744_2c0720; dihydrolipoyl dehydrogenase: H744_1c0631, H744_2c0529, H744_2c0722; pyruvate dehydrogenase E2 component (dihydrolipoyllysine-residue acetyltransferase): H744_1c0423, H744_2c0721. Alternatively: 2 Reduced ferredoxin + Acetyl-CoA + CO2 + 2 H+ <=> 2 Oxidized ferredoxin + Pyruvate + CoA (R01196, EC 1.2.7.1). Catalysed by pyruvate-ferredoxin/flavodoxin oxidoreductase: H744_2c1369, H744_2c2513. Alternatively: Pyruvate + CoA + Oxidized flavodoxin <=> Acetyl-CoA + CO2 + Reduced flavodoxin (R10866, EC 1.2.8.1). Catalysed by pyruvate-ferredoxin/flavodoxin oxidoreductase: H744_2c1369, H744_2c2513.
4) Enzyme N6-(dihydrolipoyl)lysine => Enzyme N6-(lipoyl)lysine. Reaction R07618 (H744_1c0631, H744_2c0529, H744_2c0722), as in step 6 of module M00009.

[Phosphate acetyltransferase-acetate kinase pathway, acetyl-CoA => acetate (module M00579, complete in this genome)]
1) Acetyl-CoA <=> Acetyl phosphate. Acetyl-CoA + Orthophosphate <=> CoA + Acetyl phosphate (R00230, EC 2.3.1.8). Catalysed by phosphate acetyltransferase: H744_2c1071.
2) Acetyl phosphate <=> Acetate. ATP + Acetate <=> ADP + Acetyl phosphate (R00315, EC 2.7.2.1). Catalysed by acetate kinase: H744_1c1655, H744_2c1072.

[Reductive pentose phosphate cycle (Calvin cycle) (module M00165, partly present)]
1) CO2 + D-Ribulose 1,5-bisphosphate => 3-Phospho-D-glycerate. Reaction R00024. No gene is listed for this step.
2) 3-Phospho-D-glycerate <=> 3-Phospho-D-glyceroyl phosphate. Reaction R01512 (H744_2c0785), as in step 7 of module M00001.
3) 3-Phospho-D-glyceroyl phosphate <=> D-Glyceraldehyde 3-phosphate. Reaction R01061 (H744_2c1348, H744_2c2222), as in step 6 of module M00001.
4) D-Glyceraldehyde 3-phosphate <=> Glycerone phosphate. Reaction R01015 (H744_2c0501), as in step 5 of module M00001.
5) D-Glyceraldehyde 3-phosphate + Glycerone phosphate <=> D-Fructose 1,6-bisphosphate. Reaction R01068 (H744_1c0025, H744_1c0621, H744_2c0786), as in step 4 of module M00001.
6) D-Fructose 1,6-bisphosphate => D-Fructose 6-phosphate. D-Fructose 1,6-bisphosphate + H2O <=> D-Fructose 6-phosphate + Orthophosphate (R00762, EC 3.1.3.11). Catalysed by fructose-1,6-bisphosphatase II: H744_2c0506; fructose-1,6-bisphosphatase I: H744_2c3392.
7) D-Fructose 6-phosphate + D-Glyceraldehyde 3-phosphate <=> D-Erythrose 4-phosphate + D-Xylulose 5-phosphate. Reaction R01067 (H744_1c0088, H744_2c0783), as in step 1 of module M00007.
8) D-Erythrose 4-phosphate + Glycerone phosphate => Sedoheptulose 1,7-bisphosphate. Sedoheptulose 1,7-bisphosphate <=> Glycerone phosphate + D-Erythrose 4-phosphate (R01829, EC 4.1.2.13). Catalysed by fructose-bisphosphate aldolase, class II: H744_1c0025, H744_1c0621, H744_2c0786.
9) From the product of step 7: D-Erythrose 4-phosphate + D-Fructose 6-phosphate <=> Sedoheptulose 7-phosphate + D-Glyceraldehyde 3-phosphate. Reaction R08575. No gene is listed for this step.
10) From the product of step 8: Sedoheptulose 1,7-bisphosphate => Sedoheptulose 7-phosphate. Reaction R01845. No gene is listed for this step.
11) Sedoheptulose 7-phosphate + D-Glyceraldehyde 3-phosphate <=> D-Ribose 5-phosphate + D-Xylulose 5-phosphate. Reaction R01641 (H744_1c0088, H744_2c0783), as in step 3 of module M00007.
12) D-Ribose 5-phosphate <=> D-Ribulose 5-phosphate. Reaction R01056. No gene is listed for this step.
13) From the product of step 11: D-Xylulose 5-phosphate <=> D-Ribulose 5-phosphate. Reaction R01529 (H744_2c0543), as in step 4 of module M00007.
14) D-Ribulose 5-phosphate => D-Ribulose 1,5-bisphosphate. ATP + D-Ribulose 5-phosphate <=> ADP + D-Ribulose 1,5-bisphosphate (R01523, EC 2.7.1.19). Catalysed by phosphoribulokinase: H744_2c0554.

[Reductive citrate cycle (Arnon-Buchanan cycle) (module M00173, partly present)]
1) Acetyl-CoA <=> Pyruvate. Reaction R01196 (H744_2c1369, H744_2c2513), as in the alternative to steps 1-3 of module M00307. Alternatively: Reaction R10866 (H744_2c1369, H744_2c2513), as in the alternative to steps 1-3 of module M00307.
2) Pyruvate => Phosphoenolpyruvate. ATP + Pyruvate + H2O <=> AMP + Phosphoenolpyruvate + Orthophosphate (R00199, EC 2.7.9.2). Catalysed by pyruvate, water dikinase: H744_1c0422, H744_2c2224.
3) Phosphoenolpyruvate => Oxaloacetate. Orthophosphate + Oxaloacetate <=> H2O + Phosphoenolpyruvate + CO2 (R00345, EC 4.1.1.31). Catalysed by phosphoenolpyruvate carboxylase: H744_2c0524.
4) Oxaloacetate <=> (S)-Malate. Reaction R00342 (H744_2c3385), as in step 10 of module M00009.
5) (S)-Malate <=> Fumarate. Reaction R01082 (H744_2c1450, H744_1c1059), as in step 9 of module M00009.
6) Fumarate <=> Succinate. Reaction R02164 (H744_2c1255, H744_2c1256, H744_2c1253, H744_2c1254, H744_2c0075, H744_2c0076), as in step 8 of module M00009.
7) Succinate <=> Succinyl-CoA. Reaction R00405 (H744_2c1260, H744_2c1259), as in step 7 of module M00009.
8) Succinyl-CoA <=> 2-Oxoglutarate. Reaction R01197. No gene is listed for this step.
9) 2-Oxoglutarate <=> Isocitrate. Reaction R00267 (H744_2c1421), as in step 3 of module M00009.
10) Isocitrate => cis-Aconitate. Reaction R01900 (H744_2c0725), as in step 2 of module M00009.
11) cis-Aconitate => Citrate. Reaction R01325 (H744_2c0725), as in step 2 of module M00009.
12) Citrate => (3S)-Citryl-CoA. Reaction R01322. No gene is listed for this step.
13) (3S)-Citryl-CoA => Oxaloacetate + Acetyl-CoA. Reaction R00354. No gene is listed for this step.

[Formaldehyde assimilation, serine pathway (module M00346, partly present)]
1) Glycine => L-Serine. 5,10-Methylenetetrahydrofolate + Glycine + H2O <=> Tetrahydrofolate + L-Serine (R00945, EC 2.1.2.1). Catalysed by glycine hydroxymethyltransferase: H744_1c0724, H744_2c3036.
2) L-Serine => Hydroxypyruvate. L-Serine + Glyoxylate <=> Hydroxypyruvate + Glycine (R00588, EC 2.6.1.45). Catalysed by alanine-glyoxylate transaminase / serine-glyoxylate transaminase / serine-pyruvate transaminase: H744_2c0627.
3) Hydroxypyruvate => D-Glycerate. D-Glycerate + NAD+ <=> Hydroxypyruvate + NADH + H+ (R01388, EC 1.1.1.29). Catalysed by glycerate dehydrogenase: H744_2c3369.
4) D-Glycerate => 2-Phospho-D-glycerate. Reaction R08572. No gene is listed for this step.
5) 2-Phospho-D-glycerate <=> Phosphoenolpyruvate. Reaction R00658 (H744_2c0826), as in step 9 of module M00001.
6) Phosphoenolpyruvate => Oxaloacetate. Reaction R00345 (H744_2c0524), as in step 3 of module M00173.
7) Oxaloacetate <=> (S)-Malate. Reaction R00342 (H744_2c3385), as in step 10 of module M00009.
8) (S)-Malate => L-Malyl-CoA. Reaction R01256. No gene is listed for this step.
9) L-Malyl-CoA <=> Glyoxylate. Reaction R00473. No gene is listed for this step.
10) Glyoxylate => Glycine. Reaction R00588 (H744_2c0627), as in step 2 of module M00346.

[Further reactions]
Acetyl-CoA => Malonyl-CoA. ATP + Acetyl-CoA + HCO3- <=> ADP + Orthophosphate + Malonyl-CoA (R00742, EC 6.4.1.2). Catalysed by acetyl-CoA carboxylase, biotin carboxylase subunit: H744_2c0105; acetyl-CoA carboxylase carboxyl transferase subunit alpha: H744_2c0939; acetyl-CoA carboxylase carboxyl transferase subunit beta: H744_2c2792; acetyl-CoA carboxylase biotin carboxyl carrier protein: H744_2c0104.
3-Hydroxypropionyl-CoA => Propenoyl-CoA. 3-Hydroxypropionyl-CoA <=> Propenoyl-CoA + H2O (R03045, EC 4.2.1.17). Catalysed by 3-hydroxyacyl-CoA dehydrogenase / enoyl-CoA hydratase / 3-hydroxybutyryl-CoA epimerase: H744_2c1167; 3-hydroxyacyl-CoA dehydrogenase / enoyl-CoA hydratase / 3-hydroxybutyryl-CoA epimerase / enoyl-CoA isomerase: H744_1c1351, H744_2c0335.
Crotonoyl-CoA <=> (S)-3-Hydroxybutanoyl-CoA. (S)-3-Hydroxybutanoyl-CoA <=> Crotonoyl-CoA + H2O (R03026, EC 4.2.1.17). Catalysed by 3-hydroxyacyl-CoA dehydrogenase / enoyl-CoA hydratase / 3-hydroxybutyryl-CoA epimerase: H744_2c1167; 3-hydroxyacyl-CoA dehydrogenase / enoyl-CoA hydratase / 3-hydroxybutyryl-CoA epimerase / enoyl-CoA isomerase: H744_1c1351, H744_2c0335.
(S)-3-Hydroxybutanoyl-CoA <=> Acetoacetyl-CoA. (S)-3-Hydroxybutanoyl-CoA + NAD+ <=> Acetoacetyl-CoA + NADH + H+ (R01975, EC 1.1.1.35). Catalysed by 3-hydroxyacyl-CoA dehydrogenase / enoyl-CoA hydratase / 3-hydroxybutyryl-CoA epimerase: H744_2c1167; 3-hydroxyacyl-CoA dehydrogenase / enoyl-CoA hydratase / 3-hydroxybutyryl-CoA epimerase / enoyl-CoA isomerase: H744_1c1351, H744_2c0335.
Acetoacetyl-CoA <=> Acetyl-CoA. 2 Acetyl-CoA <=> CoA + Acetoacetyl-CoA (R00238, EC 2.3.1.9). Catalysed by acetyl-CoA C-acetyltransferase: H744_1c0577, H744_1c0583, H744_1c0873.
Acetoacetyl-CoA <=> (R)-3-Hydroxybutanoyl-CoA. (R)-3-Hydroxybutanoyl-CoA + NADP+ <=> Acetoacetyl-CoA + NADPH + H+ (R01977, EC 1.1.1.36). Catalysed by acetoacetyl-CoA reductase: H744_1c0576.
Glyoxylate + L-Glutamate => 2-Oxoglutarate + Glycine. Glycine + 2-Oxoglutarate <=> Glyoxylate + L-Glutamate (R00372, EC 2.6.1.44). Catalysed by alanine-glyoxylate transaminase / serine-glyoxylate transaminase / serine-pyruvate transaminase: H744_2c0627.
Glyoxylate => Glycine. L-Alanine + Glyoxylate <=> Pyruvate + Glycine (R00369, EC 2.6.1.44). Catalysed by alanine-glyoxylate transaminase / serine-glyoxylate transaminase / serine-pyruvate transaminase: H744_2c0627.
(S)-Malate <=> Pyruvate. (S)-Malate + NAD+ <=> Pyruvate + CO2 + NADH + H+ (R00214, EC 1.1.1.38). Catalysed by malate dehydrogenase (oxaloacetate-decarboxylating): H744_1c1254, H744_2c2134.
Coenzyme M 7-mercaptoheptanoylthreonine-phosphate heterodisulfide => Coenzyme B + Coenzyme M. Coenzyme B + Coenzyme M + 2 Reduced ferredoxin + 2 CO2 + 2 H+ <=> Coenzyme M 7-mercaptoheptanoylthreonine-phosphate heterodisulfide + 2 Oxidized ferredoxin + 2 Formate (R11944, EC 1.8.98.6). Catalysed by formate dehydrogenase (coenzyme F420) alpha subunit: H744_1c0419.
Acetate => Acetyl-CoA. ATP + Acetate + CoA <=> AMP + Diphosphate + Acetyl-CoA (R00235, EC 6.2.1.1). Catalysed by acetyl-CoA synthetase: H744_1c0425, H744_2c0102.
Formate + Tetrahydrofolate => 10-Formyltetrahydrofolate. Tetrahydrofolate + Formate + ATP <=> ADP + Orthophosphate + 10-Formyltetrahydrofolate (R00943, EC 6.3.4.3). Catalysed by formate--tetrahydrofolate ligase: H744_2c1086.
10-Formyltetrahydrofolate => 5,10-Methenyltetrahydrofolate. 5,10-Methenyltetrahydrofolate + H2O <=> 10-Formyltetrahydrofolate + H+ (R01655, EC 3.5.4.9). Catalysed by methylenetetrahydrofolate dehydrogenase (NADP+) / methenyltetrahydrofolate cyclohydrolase: H744_2c2166, H744_2c2781.
5,10-Methenyltetrahydrofolate => 5,10-Methylenetetrahydrofolate. 5,10-Methylenetetrahydrofolate + NADP+ <=> 5,10-Methenyltetrahydrofolate + NADPH (R01220, EC 1.5.1.5). Catalysed by methylenetetrahydrofolate dehydrogenase (NADP+) / methenyltetrahydrofolate cyclohydrolase: H744_2c2166, H744_2c2781.
5,10-Methylenetetrahydrofolate => 5-Methyltetrahydrofolate. 5-Methyltetrahydrofolate + NAD+ <=> 5,10-Methylenetetrahydrofolate + NADH + H+ (R07168, EC 1.5.1.54). Catalysed by methylenetetrahydrofolate reductase (NADH): H744_2c0522.
3-Oxopropanoate => Acetyl-CoA. 3-Oxopropanoate + CoA + NAD+ <=> Acetyl-CoA + CO2 + NADH + H+ (R00705, EC 1.2.1.18, 1.2.1.27). Catalysed by malonate-semialdehyde dehydrogenase (acetylating) / methylmalonate-semialdehyde dehydrogenase: H744_1c0643, H744_1c0872.
3-Oxopropanoate => Acetyl-CoA. 3-Oxopropanoate + CoA + NADP+ <=> Acetyl-CoA + CO2 + NADPH + H+ (R00706, EC 1.2.1.18). Catalysed by malonate-semialdehyde dehydrogenase (acetylating) / methylmalonate-semialdehyde dehydrogenase: H744_1c0643, H744_1c0872.
2-Dehydro-3-deoxy-D-gluconate => 2-Dehydro-3-deoxy-6-phospho-D-gluconate. ATP + 2-Dehydro-3-deoxy-D-gluconate <=> ADP + 2-Dehydro-3-deoxy-6-phospho-D-gluconate (R01541, EC 2.7.1.45). Catalysed by 2-dehydro-3-deoxygluconokinase: H744_1c1132, H744_1c1632, H744_1c1648, H744_2c1794, H744_2c2441.
Oxaloacetate => Phosphoenolpyruvate. ATP + Oxaloacetate <=> ADP + Phosphoenolpyruvate + CO2 (R00341, EC 4.1.1.49). Catalysed by phosphoenolpyruvate carboxykinase (ATP): H744_2c0190.
(S)-Malate <=> Pyruvate + CO2. (S)-Malate + NADP+ <=> Pyruvate + CO2 + NADPH + H+ (R00216, EC 1.1.1.40). Catalysed by malate dehydrogenase (oxaloacetate-decarboxylating)(NADP+): H744_2c0518.
L-Serine => O-Acetyl-L-serine. L-Serine + Acetyl-CoA <=> O-Acetyl-L-serine + CoA (R00586, EC 2.3.1.30). Catalysed by serine O-acetyltransferase: H744_2c0495.
D-Ribose 5-phosphate <=> 5-Phospho-alpha-D-ribose 1-diphosphate. ATP + D-Ribose 5-phosphate <=> AMP + 5-Phospho-alpha-D-ribose 1-diphosphate (R01049, EC 2.7.6.1). Catalysed by ribose-phosphate pyrophosphokinase: H744_1c0628, H744_2c1032.
2-Oxoglutarate <=> L-Glutamate. L-Glutamate + NADP+ + H2O <=> 2-Oxoglutarate + Ammonia + NADPH + H+ (R00248, EC 1.4.1.3). Catalysed by glutamate dehydrogenase (NAD(P)+): H744_1c0790.
L-Glutamate => L-threo-3-Methylaspartate. L-threo-3-Methylaspartate <=> L-Glutamate (R00262, EC 5.4.99.1). Catalysed by methylaspartate mutase sigma subunit: H744_2c2551.
Crotonoyl-CoA => Butanoyl-CoA. Butanoyl-CoA + NAD+ <=> Crotonoyl-CoA + NADH + H+ (R01171, EC 1.3.1.44). Catalysed by enoyl-[acyl-carrier protein] reductase / trans-2-enoyl-CoA reductase (NAD+): H744_1c1594, H744_2c1436.
2-Oxoglutarate => Succinyl-CoA. 2-Oxoglutarate + CoA + NAD+ <=> Succinyl-CoA + CO2 + NADH + H+ (R08549, EC 1.2.1.105). Catalysed by 2-oxoglutarate dehydrogenase E1 component: H744_2c1257; dihydrolipoyl dehydrogenase: H744_1c0631, H744_2c0529, H744_2c0722; 2-oxoglutarate dehydrogenase E2 component (dihydrolipoamide succinyltransferase): H744_2c1258.
alpha-D-Glucose 6-phosphate <=> beta-D-Fructose 6-phosphate (R02740, EC 5.3.1.9). Catalysed by glucose-6-phosphate isomerase: H744_2c0030.
L-Serine => Ammonia + Pyruvate. L-Serine <=> Pyruvate + Ammonia (R00220, EC 4.3.1.17, 4.3.1.19). Catalysed by L-serine dehydratase: H744_1c1667, H744_2c1446; threonine dehydratase: H744_2c0292.
Ammonia => Carbamoyl phosphate. ATP + Ammonia + HCO3- <=> ADP + Carbamoyl phosphate + H2O (R00150, EC 2.7.2.2). Catalysed by carbamate kinase: H744_1c0256, H744_1c1503, H744_2c1682, H744_2c2519, H744_2c3310.
Formate => CO2. Formate + NAD+ <=> H+ + CO2 + NADH (R00519, EC 1.17.1.9). Catalysed by formate dehydrogenase major subunit: H744_1c0733, H744_2c2063; formate dehydrogenase iron-sulfur subunit: H744_2c2062; formate dehydrogenase subunit gamma: H744_2c2061.
Formate => CO2. Formate + Coenzyme F420 <=> CO2 + Reduced coenzyme F420 (R10797, EC 1.17.98.3). Catalysed by formate dehydrogenase (coenzyme F420) alpha subunit: H744_1c0419.
D-Gluconic acid => 6-Phospho-D-gluconate. ATP + D-Gluconic acid <=> ADP + 6-Phospho-D-gluconate (R01737, EC 2.7.1.12). Catalysed by gluconokinase: H744_1c1556.
Formaldehyde => Formate. S-Formylglutathione + H2O <=> Formate + Glutathione (R00527, EC 3.1.2.12). Catalysed by S-formylglutathione hydrolase: H744_2c3048.
Formaldehyde => Formate. S-(Hydroxymethyl)glutathione + NAD+ <=> S-Formylglutathione + NADH + H+ (R06983, EC 1.1.1.284). Catalysed by S-(hydroxymethyl)glutathione dehydrogenase / alcohol dehydrogenase: H744_2c3047.

[Modules complete in this genome]
Serine biosynthesis, glycerate-3P => serine (M00020)
Cysteine biosynthesis, serine => cysteine (M00021)
Citrate cycle, first carbon oxidation, oxaloacetate => 2-oxoglutarate (M00010)
Citrate cycle, second carbon oxidation, 2-oxoglutarate => oxaloacetate (M00011)
Glyoxylate cycle (M00012)
Glycolysis, core module involving three-carbon compounds (M00002)
PRPP biosynthesis, ribose-5P => PRPP (M00005)
Pentose phosphate pathway, oxidative phase, glucose-6P => ribulose-5P (M00006)
Glycolysis (Embden-Meyerhof pathway), glucose => pyruvate (M00001)
Pentose phosphate pathway, non-oxidative phase, fructose-6P => ribose-5P (M00007)
Entner-Doudoroff pathway, glucose-6P => glyceraldehyde-3P + pyruvate (M00008)
Citrate cycle (TCA cycle, Krebs cycle) (M00009)
Glycine cleavage system (M00621)
Phosphate acetyltransferase-acetate kinase pathway, acetyl-CoA => acetate (M00579)
CAM (Crassulacean acid metabolism), dark (M00168)
Pyruvate oxidation, pyruvate => acetyl-CoA (M00307)
Methylcitrate cycle (M00982)
